Pathway: Biosynthesis of secondary metabolites - Saccharothrix espanaensis (part 2 of 3)
KEGG pathway sesp01110
Organism: Saccharothrix espanaensis (Prokaryotes > Bacteria > Actinomycetota > Saccharothrix)
Derived from the reference map by orthology, which does not show that the pathway is active here.

Neocarzinostatin naphthoate moiety biosynthesis, malonyl-CoA => 2-hydroxy-5-methyl-1-naphthoate => 2-hydroxy-7-methoxy-5-methyl-1-naphthoyl-CoA (module M00830, partly present)
3. 2,7-Dihydroxy-5-methyl-1-naphthoate <=> 2-Hydroxy-7-methoxy-5-methyl-1-naphthoate. S-Adenosyl-L-methionine + 2,7-Dihydroxy-5-methyl-1-naphthoate <=> S-Adenosyl-L-homocysteine + 2-Hydroxy-7-methoxy-5-methyl-1-naphthoate (R10963, EC 2.1.1.303). Catalysed by 2,7-dihydroxy-5-methyl-1-naphthoate 7-O-methyltransferase: BN6_04400.
4. 2-Hydroxy-7-methoxy-5-methyl-1-naphthoate <=> 2-Hydroxy-7-methoxy-5-methyl-1-naphthoyl-CoA. Reaction R10771. No gene is listed for this step.

Grixazone biosynthesis, aspartate 4-semialdehyde => grixazone B (module M00905, partly present)
1. L-Aspartate 4-semialdehyde => 2-Amino-4,5-dihydroxy-6-oxo-7-(phosphooxy)heptanoate. 2-Amino-4,5-dihydroxy-6-oxo-7-(phosphooxy)heptanoate <=> Glycerone phosphate + L-Aspartate 4-semialdehyde (R10673, EC 4.1.2.56). Catalysed by 2-amino-4,5-dihydroxy-6-oxo-7-(phosphooxy)heptanoate synthase: griI1 (BN6_21360), griI2 (BN6_63900).
2. 2-Amino-4,5-dihydroxy-6-oxo-7-(phosphooxy)heptanoate <=> 3-Amino-4-hydroxybenzoate. 2-Amino-4,5-dihydroxy-6-oxo-7-(phosphooxy)heptanoate <=> 3-Amino-4-hydroxybenzoate + Orthophosphate + 2 H2O (R10469, EC 4.1.99.20). Catalysed by 3-amino-4-hydroxybenzoic acid synthase: griH1 (BN6_21370), griH2 (BN6_63890).
3. 3-Amino-4-hydroxybenzoate <=> Grixazone B. Reaction R10720. No gene is listed for this step.

Zeaxanthin biosynthesis, lycopene => beta-carotene => zeaxanthin (module M01045, partly present)
1. Lycopene <=> gamma-Carotene (R05341, EC 5.5.1.19). Catalysed by lycopene beta-cyclase: crtY (BN6_56360), crtL (BN6_62220).
2. gamma-Carotene <=> beta-Carotene (R03824, EC 5.5.1.19). Catalysed by lycopene beta-cyclase: crtY, crtL.
3. beta-Carotene <=> beta-Cryptoxanthin. Reaction R07558. No gene is listed for this step.
4. beta-Cryptoxanthin <=> Zeaxanthin. Reaction R07559. No gene is listed for this step.

Further reactions
* Obtusifoliol <=> 4alpha-Methyl-5alpha-ergosta-8,14,24(28)-trien-3beta-ol. Obtusifoliol + 3 [Reduced NADPH---hemoprotein reductase] + 3 Oxygen <=> 4alpha-Methyl-5alpha-ergosta-8,14,24(28)-trien-3beta-ol + Formate + 3 [Oxidized NADPH---hemoprotein reductase] + 4 H2O (R05731, EC 1.14.14.154). Catalysed by sterol 14alpha-demethylase: cyp51 (BN6_77630).
* Lanosterol <=> 4,4-Dimethyl-5alpha-cholesta-8,14,24-trien-3beta-ol. Lanosterol + 3 [Reduced NADPH---hemoprotein reductase] + 3 Oxygen <=> 4,4-Dimethyl-5alpha-cholesta-8,14,24-trien-3beta-ol + Formate + 3 [Oxidized NADPH---hemoprotein reductase] + 4 H2O (R05640, EC 1.14.14.154). Catalysed by sterol 14alpha-demethylase: cyp51.
* Malonyl-CoA <=> 3,5,7,9,11,13,15-Heptaoxo-hexadecanoyl-[acp]. 8 Malonyl-CoA + Acyl-carrier protein <=> 3,5,7,9,11,13,15-Heptaoxo-hexadecanoyl-[acp] + 8 CO2 + 8 CoA (R09258, EC 2.3.1.-). Catalysed by minimal PKS ketosynthase (KS/KS alpha): BN6_54860; minimal PKS chain-length factor (CLF/KS beta): BN6_54870; minimal PKS acyl carrier protein: acp5 (BN6_54880).
* 3,5,7,9,11,13,15-Heptaoxo-hexadecanoyl-[acp] <=> 7,9,12-Octaketide intermediate 1 (R09259). Catalysed by minimal PKS ketosynthase (KS/KS alpha): BN6_54860; minimal PKS chain-length factor (CLF/KS beta): BN6_54870; minimal PKS acyl carrier protein: acp5.
* 7,9,12-Octaketide intermediate 1 <=> 7,9,12-Octaketide intermediate 2. 7,9,12-Octaketide intermediate 1 + NADPH + H+ <=> 7,9,12-Octaketide intermediate 2 + NADP+ (R09262, EC 1.1.1.-). Catalysed by ketoreductase: fabG7 (BN6_54890).
* 7,9,12-Octaketide intermediate 2 <=> 7,9,12-Octaketide intermediate 3. 7,9,12-Octaketide intermediate 2 <=> 7,9,12-Octaketide intermediate 3 + 2 H2O (R09265, EC 4.2.1.-). Catalysed by aromatase: BN6_54900.
* Malonamoyl-[acyl-carrier protein] + Malonyl-CoA <=> 18-Carbamoyl-3,5,7,9,11,13,15,17-octaoxooctadecanoyl-[acp]. Malonamoyl-[acyl-carrier protein] + 8 Malonyl-CoA <=> 18-Carbamoyl-3,5,7,9,11,13,15,17-octaoxooctadecanoyl-[acp] + 8 CO2 + 8 CoA (R11516, EC 2.3.1.260). Catalysed by minimal PKS ketosynthase (KS/KS alpha): BN6_54860; minimal PKS chain-length factor (CLF/KS beta): BN6_54870; minimal PKS acyl carrier protein: acp5.
* 18-Carbamoyl-3,5,7,9,11,13,15,17-octaoxooctadecanoyl-[acp] <=> C-9 Reduced nonaketamide. 18-Carbamoyl-3,5,7,9,11,13,15,17-octaoxooctadecanoyl-[acp] + NADPH + H+ <=> C-9 Reduced nonaketamide + NADP+ (R06642, EC 1.1.1.-). Catalysed by ketoreductase: fabG7.
* Malonyl-CoA <=> 3,5,7,9,11,13,15,17,19-Nonaoxo-eicosanoyl-[acp]. 10 Malonyl-CoA + Acyl-carrier protein <=> 3,5,7,9,11,13,15,17,19-Nonaoxo-eicosanoyl-[acp] + 10 CO2 + 10 CoA (R06643, EC 2.3.1.235, 2.3.1.-). Catalysed by minimal PKS ketosynthase (KS/KS alpha): BN6_54860; minimal PKS chain-length factor (CLF/KS beta): BN6_54870; minimal PKS acyl carrier protein: acp5.
* 7,9,12-Decaketide intermediate 1 <=> 7,9,12-Decaketide intermediate 2. 7,9,12-Decaketide intermediate 1 + NADPH + H+ <=> 7,9,12-Decaketide intermediate 2 + NADP+ (R09263, EC 1.1.1.-). Catalysed by ketoreductase: fabG7.
* OPC8-CoA <=> trans-2-Enoyl-OPC8-CoA. OPC8-CoA + FAD <=> trans-2-Enoyl-OPC8-CoA + FADH2 (R07888, EC 1.3.3.6). Catalysed by acyl-CoA oxidase: BN6_30630.
* 3-Oxo-OPC8-CoA <=> OPC6-CoA. OPC6-CoA + Acetyl-CoA <=> CoA + 3-Oxo-OPC8-CoA (R07891, EC 2.3.1.16). Catalysed by acetyl-CoA acyltransferase: fadA3 (BN6_18540).
* OPC6-CoA <=> trans-2-Enoyl-OPC6-CoA. OPC6-CoA + FAD <=> trans-2-Enoyl-OPC6-CoA + FADH2 (R07892, EC 1.3.3.6). Catalysed by acyl-CoA oxidase: BN6_30630.
* 3-Oxo-OPC6-CoA <=> OPC4-CoA. OPC4-CoA + Acetyl-CoA <=> CoA + 3-Oxo-OPC6-CoA (R07895, EC 2.3.1.16). Catalysed by acetyl-CoA acyltransferase: fadA3.
* OPC4-CoA <=> trans-2-Enoyl-OPC4-CoA. OPC4-CoA + FAD <=> trans-2-Enoyl-OPC4-CoA + FADH2 (R07896, EC 1.3.3.6). Catalysed by acyl-CoA oxidase: BN6_30630.
* 3-Oxo-OPC4-CoA <=> (+)-7-Isojasmonic acid CoA. (+)-7-Isojasmonic acid CoA + Acetyl-CoA <=> CoA + 3-Oxo-OPC4-CoA (R07899, EC 2.3.1.16). Catalysed by acetyl-CoA acyltransferase: fadA3.
* 2-Methyl-6-phytylquinol <=> 2,3-Dimethyl-5-phytylquinol. 2-Methyl-6-phytylquinol + S-Adenosyl-L-methionine <=> 2,3-Dimethyl-5-phytylquinol + S-Adenosyl-L-homocysteine (R07501, EC 2.1.1.295). Catalysed by MPBQ/MSBQ methyltransferase: BN6_02660, BN6_22810.
* 6-Geranylgeranyl-2-methylbenzene-1,4-diol <=> 6-Geranylgeranyl-2,3-dimethylbenzene-1,4-diol. S-Adenosyl-L-methionine + 6-Geranylgeranyl-2-methylbenzene-1,4-diol <=> S-Adenosyl-L-homocysteine + 6-Geranylgeranyl-2,3-dimethylbenzene-1,4-diol (R10710, EC 2.1.1.295). Catalysed by MPBQ/MSBQ methyltransferase: BN6_02660, BN6_22810.
* Acetyl-CoA <=> Acetoacetyl-CoA. 2 Acetyl-CoA <=> CoA + Acetoacetyl-CoA (R00238, EC 2.3.1.16, 2.3.1.9). Catalysed by acetyl-CoA C-acetyltransferase: fadA1 (BN6_07730), fadA5 (BN6_67940), BN6_73090, fadI (BN6_83710); acetyl-CoA acyltransferase: fadA3.
* (5S,6S)-6-Amino-5-hydroxycyclohexa-1,3-diene-1-carboxylate <=> (1R,6S)-6-Amino-5-oxocyclohex-2-ene-1-carboxylate (R09707, EC 5.3.3.17). Catalysed by trans-2,3-dihydro-3-hydroxyanthranilate isomerase: BN6_08900.
* 2-Phosphoglycolate <=> Glycolate. 2-Phosphoglycolate + H2O <=> Glycolate + Orthophosphate (R01334, EC 3.1.3.18). Catalysed by phosphoglycolate phosphatase: BN6_05220.
* Glycolate + Oxygen <=> Glyoxylate + Hydrogen peroxide (R00475, EC 1.1.3.15). Catalysed by glycolate dehydrogenase FAD-linked subunit: dld (BN6_83130).
* Hydrogen peroxide <=> Oxygen. 2 Hydrogen peroxide <=> Oxygen + 2 H2O (R00009, EC 1.11.1.6). Catalysed by catalase: katA (BN6_02600), katE (BN6_50910).
* Glyoxylate + L-Glutamate <=> 2-Oxoglutarate + Glycine. Glycine + 2-Oxoglutarate <=> Glyoxylate + L-Glutamate (R00372, EC 2.6.1.-). Catalysed by 2-aminoadipate transaminase: BN6_66500, BN6_85370.
* Glycine <=> L-Serine. 5,10-Methylenetetrahydrofolate + Glycine + H2O <=> Tetrahydrofolate + L-Serine (R00945, EC 2.1.2.1). Catalysed by glycine hydroxymethyltransferase: BN6_42450, glyA1 (BN6_60040), glyA3 (BN6_67850).
* Glycine <=> Ammonia. Glycine + Tetrahydrofolate + NAD+ <=> 5,10-Methylenetetrahydrofolate + Ammonia + CO2 + NADH + H+ (R01221, EC 1.4.1.27). Catalysed by glycine cleavage system P protein (glycine dehydrogenase): gcvP (BN6_64740); dihydrolipoyl dehydrogenase: BN6_15990, lpd (BN6_73620); glycine cleavage system T protein (aminomethyltransferase): gcvT (BN6_67860); glycine cleavage system H protein: BN6_64790, BN6_75200.
* alpha-D-Sedoheptulopyranose 7-phosphate <=> 2-epi-5-epi-Valiolone. alpha-D-Sedoheptulopyranose 7-phosphate <=> 2-epi-5-epi-Valiolone + Orthophosphate (R10937, EC 4.2.3.152). Catalysed by 2-epi-5-epi-valiolone synthase: BN6_52640.
* 2-epi-5-epi-Valiolone <=> 2-epi-5-epi-Valiolone 7-phosphate. ATP + 2-epi-5-epi-Valiolone <=> ADP + 2-epi-5-epi-Valiolone 7-phosphate (R11185, EC 2.7.1.188). Catalysed by 2-epi-5-epi-valiolone 7-kinase: BN6_52650.
* 5-epi-Valiolone 7-phosphate <=> 5-epi-Valiolol 7-phosphate. 5-epi-Valiolone 7-phosphate + NADH + H+ <=> 5-epi-Valiolol 7-phosphate + NAD+ (R11243, EC 1.1.1.-). Catalysed by 2-epi-valiolone-7-phosphate 1-reductase: BN6_52630.
* L-Proline <=> L-Prolyl-[pcp]. L-Proline + Peptidyl-carrier protein + ATP <=> L-Prolyl-[pcp] + AMP + Diphosphate (R06746, EC 6.2.1.53). Catalysed by L-proline---[L-prolyl-carrier protein] ligase: BN6_24010.
* L-Prolyl-[pcp] <=> Pyrrole-2-carbonyl-[pcp]. L-Prolyl-[pcp] + 2 Electron-transferring flavoprotein <=> Pyrrole-2-carbonyl-[pcp] + 2 Reduced electron-transferring flavoprotein (R06747, EC 1.3.8.14). Catalysed by L-prolyl-PCP dehydrogenase: BN6_24020.
* 4-Hydroxybenzoate + all-trans-Polyprenyl diphosphate <=> 4-Hydroxy-3-polyprenylbenzoate. all-trans-Polyprenyl diphosphate + 4-Hydroxybenzoate <=> 4-Hydroxy-3-polyprenylbenzoate + Diphosphate (R05000, EC 2.5.1.39). Catalysed by 4-hydroxybenzoate polyprenyltransferase: BN6_50320.
* 2-Methoxy-6-all-trans-polyprenyl-1,4-benzoquinol <=> 5-Methoxy-2-methyl-3-(all-trans-polyprenyl)benzene-1,4-diol. S-Adenosyl-L-methionine + 2-Methoxy-6-all-trans-polyprenyl-1,4-benzoquinol <=> S-Adenosyl-L-homocysteine + 5-Methoxy-2-methyl-3-(all-trans-polyprenyl)benzene-1,4-diol (R09737, EC 2.1.1.201). Catalysed by demethylmenaquinone methyltransferase / 2-methoxy-6-polyprenyl-1,4-benzoquinol methylase: ubiE.
* 3,4-Dihydroxy-L-phenylalanine <=> 4,5-seco-Dopa. 3,4-Dihydroxy-L-phenylalanine + Oxygen <=> 4,5-seco-Dopa (R08836, EC 1.13.11.-). Catalysed by 4,5-DOPA dioxygenase extradiol: BN6_04510.
* D-Fructose 6-phosphate <=> D-Mannose 6-phosphate. D-Mannose 6-phosphate <=> D-Fructose 6-phosphate (R00772, EC 5.3.1.8). Catalysed by mannose-6-phosphate isomerase: manA1 (BN6_72980), manA3 (BN6_76150).
* D-Mannose 6-phosphate <=> D-Mannose 1-phosphate (R01818, EC 5.4.2.8). Catalysed by phosphomannomutase: BN6_76180, manB (BN6_77000).
* D-Mannose 1-phosphate <=> GDP-mannose. GTP + D-Mannose 1-phosphate <=> Diphosphate + GDP-mannose (R00885, EC 2.7.7.13). Catalysed by mannose-1-phosphate guanylyltransferase: manC3 (BN6_76270).
* L-Galactose <=> L-Galactono-1,4-lactone. L-Galactose + NAD+ <=> L-Galactono-1,4-lactone + NADH + H+ (R07675, EC 1.1.1.122). Catalysed by D-threo-aldose 1-dehydrogenase: pld1 (BN6_04340).
* Glycine <=> 5-Aminolevulinate. Succinyl-CoA + Glycine <=> 5-Aminolevulinate + CoA + CO2 (R00830, EC 2.3.1.37). Catalysed by 5-aminolevulinate synthase: BN6_21290, BN6_48530, BN6_50240.
* Anthranilate <=> Anthraniloyl-CoA. ATP + Anthranilate + CoA <=> AMP + Diphosphate + Anthraniloyl-CoA (R00982, EC 6.2.1.32). Catalysed by 2-aminobenzoate-CoA ligase: BN6_40590.
* Anthraniloyl-CoA <=> 2-Methylquinolin-4-ol. Anthraniloyl-CoA + 2 Malonyl-CoA <=> 2-Methylquinolin-4-ol + 3 CO2 + 3 CoA (R12049, EC 2.3.1.-). Catalysed by acyl carrier protein: acp1 (BN6_15730), BN6_21190, BN6_21350, acp2 (BN6_32230), acp3 (BN6_32390), acp4 (BN6_33450), BN6_45880, BN6_55050.
* Valienone 7-phosphate <=> Validone 7-phosphate (R11236). Catalysed by cyclitol reductase: BN6_52620.
* Indoleglycerol phosphate <=> Indole. Indoleglycerol phosphate <=> Indole + D-Glyceraldehyde 3-phosphate (R02340, EC 4.2.1.20). Catalysed by tryptophan synthase alpha chain: trpA; tryptophan synthase beta chain: trpB3; tryptophan synthase beta chain: trpB2.
* L-Methionine <=> S-Adenosyl-L-methionine. Orthophosphate + Diphosphate + S-Adenosyl-L-methionine <=> ATP + L-Methionine + H2O (R00177, EC 2.5.1.6). Catalysed by S-adenosylmethionine synthetase: metK (BN6_63090).
* L-4-Hydroxyphenylglycine + L-Arginine + L-Serine <=> Nocardicin G. 5 ATP + 3 L-4-Hydroxyphenylglycine + L-Arginine + L-Serine + H2O <=> 5 AMP + 5 Diphosphate + Nocardicin G + L-4-Hydroxyphenylglycyl-L-arginine (R10880). Catalysed by MbtH protein: BN6_26890, BN6_32500, BN6_32550, BN6_35640, BN6_45590, BN6_47950.
* O-Phospho-L-serine <=> N-[(2S)-2-Amino-2-carboxyethyl]-L-glutamate. O-Phospho-L-serine + L-Glutamate <=> N-[(2S)-2-Amino-2-carboxyethyl]-L-glutamate + Orthophosphate (R11705, EC 2.5.1.140). Catalysed by N-(2-amino-2-carboxyethyl)-L-glutamate synthase: BN6_32460.
* L-Tryptophan <=> Tryptamine. L-Tryptophan <=> Tryptamine + CO2 (R00685, EC 4.1.1.105, 4.1.1.28). Catalysed by aromatic-L-amino-acid/L-tryptophan decarboxylase: BN6_68200.
* dTDP-3-methyl-4-oxo-2,6-dideoxy-D-glucose <=> dTDP-3-methyl-4-oxo-2,6-dideoxy-L-allose (R08934, EC 5.1.3.-). Catalysed by NDP-hexose 5-epimerase: sam32 (BN6_58930); 5-epimerase: rfbC3.
* dTDP-4-oxo-2,6-dideoxy-D-allose <=> dTDP-4-oxo-2,6-dideoxy-L-mannose (R06433, EC 5.1.3.-). Catalysed by 5-epimerase: rfbC3.
* dTDP-3,4-dioxo-2,6-dideoxy-D-glucose <=> dTDP-4-oxo-2,6-dideoxy-D-glucose. dTDP-3,4-dioxo-2,6-dideoxy-D-glucose + NADPH + H+ <=> dTDP-4-oxo-2,6-dideoxy-D-glucose + NADP+ (R05526, EC 1.1.1.384). Catalysed by dTDP-3,4-didehydro-2,6-dideoxy-alpha-D-glucose 3-reductase: sam33 (BN6_58940).
* (2S)-2-Nitrobutanedioate <=> Nitrite. (2S)-2-Nitrobutanedioate <=> Fumarate + Nitrite (R12947, EC 4.3.99.5). Catalysed by nitrosuccinate lyase: BN6_36100.
* (S)-beta-Tyrosyl-[pcp] <=> (S)-3-Chloro-beta-tyrosyl-[pcp]. (S)-beta-Tyrosyl-[pcp] + FADH2 + Cl- + Oxygen + H+ <=> (S)-3-Chloro-beta-tyrosyl-[pcp] + FAD + 2 H2O (R11368, EC 1.14.19.-). Catalysed by flavin reductase: BN6_39320, BN6_48420.
* (S)-3-Chloro-beta-tyrosyl-[pcp] <=> (S)-3-Chloro-4,5-dihydroxy-beta-phenylalanyl-[pcp]. (S)-3-Chloro-beta-tyrosyl-[pcp] + FADH2 + Oxygen <=> (S)-3-Chloro-4,5-dihydroxy-beta-phenylalanyl-[pcp] + FAD + H2O (R10731, EC 1.14.14.15). Catalysed by two-component FAD-dependent monooxygenase: BN6_39070.
* 3-Hydroxy-6,7,8-trimethoxy-2-naphthoate <=> 3-Hydroxy-7,8-dimethoxy-6-isopropoxy-2-naphthoate (R11389). Catalysed by radical SAM C-methyltransferase: BN6_45930.
* dTDP-3-oxo-4,6-dideoxy-D-glucose <=> dTDP-3-amino-3,4,6-trideoxy-D-glucose. dTDP-3-oxo-4,6-dideoxy-D-glucose + L-Glutamate <=> dTDP-3-amino-3,4,6-trideoxy-D-glucose + 2-Oxoglutarate (R06426, EC 2.6.1.106). Catalysed by dTDP-3-amino-2,3,6-trideoxy-4-keto-D-glucose/dTDP-3-amino-3,4,6-trideoxy-alpha-D-glucose/dTDP-2,6-dideoxy-D-kanosamine transaminase: sam30.
* dTDP-3-oxo-2,6-dideoxy-D-glucose <=> dTDP-2,6-dideoxy-D-kanosamine (R08928). Catalysed by dTDP-3-amino-2,3,6-trideoxy-4-keto-D-glucose/dTDP-3-amino-3,4,6-trideoxy-alpha-D-glucose/dTDP-2,6-dideoxy-D-kanosamine transaminase: sam30.
* L-Lysine <=> N6-Hydroxy-L-lysine. L-Lysine + Oxygen + NADPH + H+ <=> N6-Hydroxy-L-lysine + NADP+ + H2O (R00448, EC 1.14.13.59). Catalysed by lysine N6-hydroxylase: iucD (BN6_51340).
* delta-Carotene <=> alpha-Carotene (R06962, EC 5.5.1.19). Catalysed by lycopene beta-cyclase: crtY, crtL.
* Malonyl-CoA <=> 6-Methylsalicylate. Acetyl-CoA + 3 Malonyl-CoA + NADPH + H+ <=> 6-Methylsalicylate + 4 CoA + 3 CO2 + NADP+ + H2O (R07253, EC 2.3.1.165). Catalysed by 6-methylsalicylic acid synthase: pks6-1 (BN6_39100).
* (R)-2-Aza-beta-tyrosyl-[pcp] <=> (R)-2-Aza-3-chloro-beta-tyrosyl-[pcp]. (R)-2-Aza-beta-tyrosyl-[pcp] + FADH2 + Cl- + Oxygen + H+ <=> (R)-2-Aza-3-chloro-beta-tyrosyl-[pcp] + FAD + 2 H2O (R11393, EC 1.14.19.-). Catalysed by flavin reductase: BN6_39320, BN6_48420.
* Fe-coproporphyrin III <=> Heme. Fe-coproporphyrin III + 2 Hydrogen peroxide <=> Heme + 2 CO2 + 4 H2O (R11522, EC 1.3.98.5). Catalysed by hydrogen peroxide-dependent heme synthase: BN6_18640.
* L-Arogenate <=> L-Phenylalanine. L-Arogenate <=> L-Phenylalanine + H2O + CO2 (R00691, EC 4.2.1.51). Catalysed by prephenate dehydratase: BN6_01360.
* O-Acetyl-L-serine + Hydrogen sulfide <=> L-Cysteine. O-Acetyl-L-serine + Hydrogen sulfide <=> L-Cysteine + Acetate (R00897, EC 2.5.1.47). Catalysed by cysteine synthase: BN6_39490, BN6_40770, cysK (BN6_45270), BN6_80570.
* 2-Methyl-6-solanyl-1,4-benzoquinol <=> Plastoquinol-9. S-Adenosyl-L-methionine + 2-Methyl-6-solanyl-1,4-benzoquinol <=> S-Adenosyl-L-homocysteine + Plastoquinol-9 (R10709, EC 2.1.1.295). Catalysed by MPBQ/MSBQ methyltransferase: BN6_02660, BN6_22810.
* trans,trans-Farnesyl diphosphate <=> di-trans,poly-cis-Undecaprenyl diphosphate. trans,trans-Farnesyl diphosphate + 8 Isopentenyl diphosphate <=> di-trans,poly-cis-Undecaprenyl diphosphate + 8 Diphosphate (R06447, EC 2.5.1.31). Catalysed by undecaprenyl diphosphate synthase: uppS2 (BN6_15000).
* trans,trans-Farnesyl diphosphate <=> (1E,4S,5E,7R)-Germacra-1(10),5-dien-11-ol. trans,trans-Farnesyl diphosphate + H2O <=> (1E,4S,5E,7R)-Germacra-1(10),5-dien-11-ol + Diphosphate (R07647, EC 4.2.3.22). Catalysed by germacradienol/geosmin synthase: geoA (BN6_11180).
* (1E,4S,5E,7R)-Germacra-1(10),5-dien-11-ol <=> Geosmin. (1E,4S,5E,7R)-Germacra-1(10),5-dien-11-ol + H2O <=> Geosmin + Acetone (R09487, EC 4.1.99.16). Catalysed by germacradienol/geosmin synthase: geoA.
* trans,trans-Farnesyl diphosphate <=> all-trans-Octaprenyl diphosphate. trans,trans-Farnesyl diphosphate + 5 Isopentenyl diphosphate <=> all-trans-Octaprenyl diphosphate + 5 Diphosphate (R09248, EC 2.5.1.90). Catalysed by octaprenyl-diphosphate synthase: BN6_09620.
* Lanosterol <=> 4,4-Dimethyl-5alpha-cholesta-8,14,24-trien-3beta-ol. Lanosterol + 6 Reduced ferredoxin + 6 H+ + 3 Oxygen <=> 4,4-Dimethyl-5alpha-cholesta-8,14,24-trien-3beta-ol + Formate + 6 Oxidized ferredoxin + 4 H2O (R12323, EC 1.14.15.36). Catalysed by sterol 14alpha-demethylase: cyp51.
* Acyl-carrier protein + Malonyl-CoA <=> Malonyl-[acyl-carrier protein]. Malonyl-CoA + Acyl-carrier protein <=> CoA + Malonyl-[acyl-carrier protein] (R01626, EC 2.3.1.39). Catalysed by [acyl-carrier-protein] S-malonyltransferase: fabD (BN6_15750).
* Ultra-long-chain mono-unsaturated trans-2-enoyl-[acyl-carrier protein] <=> Ultra-long-chain mono-unsaturated acyl-[acyl-carrier protein]. Ultra-long-chain mono-unsaturated acyl-[acyl-carrier protein] + NAD+ <=> Ultra-long-chain mono-unsaturated trans-2-enoyl-[acyl-carrier protein] + NADH + H+ (R13269, EC 1.3.1.118). Catalysed by meromycolic acid enoyl-[acyl-carrier protein] reductase: inhA (BN6_31210).
* Ultra-long-chain di-unsaturated trans-2-enoyl-[acyl-carrier protein] <=> Ultra-long-chain di-unsaturated acyl-[acyl-carrier protein]. Ultra-long-chain di-unsaturated acyl-[acyl-carrier protein] + NAD+ <=> Ultra-long-chain di-unsaturated trans-2-enoyl-[acyl-carrier protein] + NADH + H+ (R13273, EC 1.3.1.118). Catalysed by meromycolic acid enoyl-[acyl-carrier protein] reductase: inhA.
* 3,5-Dihydroxyphenylacetyl-CoA <=> 3,5-Dihydroxyphenylglyoxylate. 3,5-Dihydroxyphenylacetyl-CoA + Oxygen <=> 3,5-Dihydroxyphenylglyoxylate + CoA (R06624, EC 1.13.11.80). Catalysed by (3,5-dihydroxyphenyl)acetyl-CoA 1,2-dioxygenase: BN6_47880.
* Propanoyl-CoA + Malonyl-CoA <=> 3,5,7,9,11,13,15,17,19-Nonaoxo-henicosanoyl-[acp]. Propanoyl-CoA + 9 Malonyl-CoA + Acyl-carrier protein <=> 3,5,7,9,11,13,15,17,19-Nonaoxo-henicosanoyl-[acp] + 9 CO2 + 9 CoA (R06644, EC 2.3.1.-). Catalysed by minimal PKS ketosynthase (KS/KS alpha): BN6_54860; minimal PKS chain-length factor (CLF/KS beta): BN6_54870; minimal PKS acyl carrier protein: acp5.
* 7,9,12-Decaketide intermediate 4 <=> 7,9,12-Decaketide intermediate 5. 7,9,12-Decaketide intermediate 4 + NADPH + H+ <=> 7,9,12-Decaketide intermediate 5 + NADP+ (R09264, EC 1.1.1.-). Catalysed by ketoreductase: fabG7.
* Acetyl-CoA <=> Malonyl-CoA. ATP + Acetyl-CoA + HCO3- <=> ADP + Orthophosphate + Malonyl-CoA (R00742, EC 6.4.1.2). Catalysed by acetyl-CoA/propionyl-CoA/long-chain acyl-CoA carboxylase, biotin carboxylase, biotin carboxyl carrier protein: BN6_48350, BN6_54840, bccA (BN6_76770).
* Acetaldehyde <=> Acetate. Acetaldehyde + NAD+ + H2O <=> Acetate + NADH + H+ (R00710, EC 1.2.1.3). Catalysed by aldehyde dehydrogenase (NAD+): BN6_13450, dhaS3 (BN6_77230).
* Acetate <=> Acetyl-CoA. ATP + Acetate + CoA <=> AMP + Diphosphate + Acetyl-CoA (R00235, EC 6.2.1.1). Catalysed by acetyl-CoA synthetase: acsA (BN6_03060), BN6_32730.
* Propanoyl-CoA + Acetyl-CoA <=> 2-Methylacetoacetyl-CoA. Propanoyl-CoA + Acetyl-CoA <=> CoA + 2-Methylacetoacetyl-CoA (R00927, EC 2.3.1.16). Catalysed by acetyl-CoA acyltransferase: fadA3.
* cis-beta-D-Glucosyl-2-hydroxycinnamate <=> cis-2-Hydroxycinnamate. cis-beta-D-Glucosyl-2-hydroxycinnamate + H2O <=> cis-2-Hydroxycinnamate + D-Glucose (R04998, EC 3.2.1.21). Catalysed by beta-glucosidase: bglB (BN6_39650), BN6_47990, BN6_74110; beta-glucosidase: BN6_00370, BN6_25880, BN6_52090, BN6_68020.
* Acetaldehyde <=> Acetate. Acetaldehyde + NADP+ + H2O <=> Acetate + NADPH + H+ (R00711, EC 1.2.1.-). Catalysed by aldehyde dehydrogenase: BN6_12930.
* Malonyl-CoA <=> 3-Hydroxyhexadeca-4,6,8,10,12,14-hexaenoyl-[acp]. 8 Malonyl-CoA + 7 NADPH + 7 H+ + Acyl-carrier protein <=> 3-Hydroxyhexadeca-4,6,8,10,12,14-hexaenoyl-[acp] + 8 CoA + 8 CO2 + 6 H2O + 7 NADP+ (R11435). Catalysed by enediyne polyketide synthase: pks6-2 (BN6_39290).
* 3-Hydroxyhexadeca-4,6,8,10,12,14-hexaenoyl-[acp] <=> 1,3,5,7,9,11,13-Pentadecaheptaene. 3-Hydroxyhexadeca-4,6,8,10,12,14-hexaenoyl-[acp] <=> 1,3,5,7,9,11,13-Pentadecaheptaene + CO2 + Acyl-carrier protein (R11436). Catalysed by enediyne core biosynthesis thioesterase: BN6_39310.
* Malonyl-CoA <=> Dodecanoyl-[acyl-carrier protein]. Malonyl-CoA + Acetyl-CoA <=> Dodecanoyl-[acyl-carrier protein] (R11671). Catalysed by 3-oxoacyl-[acyl-carrier protein] reductase: fabG1 (BN6_01460), BN6_19360, BN6_32300, BN6_34190, BN6_35950, BN6_41050, fabG5 (BN6_52760), BN6_59290, BN6_61160, BN6_61780, BN6_69910, BN6_82230, BN6_83720; [acyl-carrier-protein] S-malonyltransferase: fabD.
* 7,9,12-Decaketide intermediate 3 <=> UWM6 (R09340). Catalysed by cyclase: BN6_54850.
* UWM6 <=> Rabelomycin (R09341). Catalysed by bifunctional hydroxylase/dehydrase: BN6_54920.
* UWM6 <=> 2,3-Dehydro-UWM6. UWM6 <=> 2,3-Dehydro-UWM6 + H2O (R09342). Catalysed by oxygenase: BN6_54910.
* L-Aspartate <=> Oxaloacetate. L-Aspartate + 2-Oxoglutarate <=> Oxaloacetate + L-Glutamate (R00355, EC 2.6.1.1). Catalysed by aspartate aminotransferase: aspC.
* Phosphoenolpyruvate + Glycerone <=> Pyruvate + Glycerone phosphate (R01012, EC 2.7.1.121). Catalysed by phosphoenolpyruvate---glycerone phosphotransferase subunit DhaK: dhaK (BN6_73240).
* Pyruvate <=> Phosphoenolpyruvate. ATP + Pyruvate + H2O <=> AMP + Phosphoenolpyruvate + Orthophosphate (R00199, EC 2.7.9.2). Catalysed by pyruvate, water dikinase: BN6_51210.
* Pyruvate <=> Phosphoenolpyruvate. ATP + Pyruvate <=> ADP + Phosphoenolpyruvate (R00200, EC 2.7.1.40). Catalysed by pyruvate kinase: pyk (BN6_68220).
* Pyruvate <=> Acetyl-CoA. Pyruvate + CoA + NAD+ <=> Acetyl-CoA + CO2 + NADH + H+ (R00209, EC 1.2.1.104). Catalysed by pyruvate dehydrogenase E1 component: aceE (BN6_15830); dihydrolipoyl dehydrogenase: BN6_15990, lpd; pyruvate dehydrogenase E2 component (dihydrolipoyllysine-residue acetyltransferase): sucB (BN6_15980).
* Pyruvate <=> Acetyl-CoA. 2 Reduced ferredoxin + Acetyl-CoA + CO2 + 2 H+ <=> 2 Oxidized ferredoxin + Pyruvate + CoA (R01196, EC 1.2.7.11). Catalysed by 2-oxoglutarate/2-oxoacid ferredoxin oxidoreductase subunit alpha: BN6_80160; 2-oxoglutarate/2-oxoacid ferredoxin oxidoreductase subunit beta: BN6_80170.
* Oxaloacetate <=> Phosphoenolpyruvate. GTP + Oxaloacetate <=> GDP + Phosphoenolpyruvate + CO2 (R00431, EC 4.1.1.32). Catalysed by phosphoenolpyruvate carboxykinase (GTP): pckG (BN6_84020).
* Oxaloacetate <=> Phosphoenolpyruvate. ITP + Oxaloacetate <=> IDP + Phosphoenolpyruvate + CO2 (R00726, EC 4.1.1.32). Catalysed by phosphoenolpyruvate carboxykinase (GTP): pckG.
* 3,4-Dihydroxy-L-phenylalanine <=> Dopamine. 3,4-Dihydroxy-L-phenylalanine <=> Dopamine + CO2 (R02080, EC 4.1.1.28). Catalysed by aromatic-L-amino-acid/L-tryptophan decarboxylase: BN6_68200.
* Dopamine <=> 3,4-Dihydroxyphenylacetaldehyde. Dopamine + H2O + Oxygen <=> 3,4-Dihydroxyphenylacetaldehyde + Ammonia + Hydrogen peroxide (R04300, EC 1.4.3.21, 1.4.3.4). Catalysed by monoamine oxidase: BN6_59250; primary-amine oxidase: BN6_34440.
* L-Tyrosine <=> 3,4-Dihydroxy-L-phenylalanine. L-Tyrosine + Oxygen <=> 3,4-Dihydroxy-L-phenylalanine + H2O (R00731, EC 1.14.18.1). Catalysed by tyrosinase: melC2 (BN6_45030).
* L-Tyrosine <=> 3-(4-Hydroxyphenyl)pyruvate. L-Tyrosine + 2-Oxoglutarate <=> 3-(4-Hydroxyphenyl)pyruvate + L-Glutamate (R00734, EC 2.6.1.1, 2.6.1.9). Catalysed by aspartate aminotransferase: aspC; histidinol-phosphate aminotransferase: hisC1, BN6_09630, hisC3.
* L-Tyrosine <=> Tyramine. L-Tyrosine <=> Tyramine + CO2 (R00736, EC 4.1.1.28). Catalysed by aromatic-L-amino-acid/L-tryptophan decarboxylase: BN6_68200.
* Tyramine <=> Dopamine. Tyramine + Oxygen + NADH + H+ <=> Dopamine + NAD+ + H2O (R02383, EC 1.14.18.1). Catalysed by tyrosinase: melC2.
* all-trans-Neurosporene <=> beta-Zeacarotene (R04801, EC 5.5.1.19). Catalysed by lycopene beta-cyclase: crtY, crtL.
* Isopentenyl diphosphate + Geranyl diphosphate <=> 2-cis,6-trans-Farnesyl diphosphate. Geranyl diphosphate + Isopentenyl diphosphate <=> 2-cis,6-trans-Farnesyl diphosphate + Diphosphate (R08528, EC 2.5.1.68). Catalysed by short-chain Z-isoprenyl diphosphate synthase: uppS1 (BN6_07920).
* Dimethylallyl diphosphate <=> tRNA containing 6-isopentenyladenosine. Dimethylallyl diphosphate + tRNA adenine <=> Diphosphate + tRNA containing 6-isopentenyladenosine (R01122, EC 2.5.1.75). Catalysed by tRNA dimethylallyltransferase: miaA (BN6_17020).
* N6-(Delta2-Isopentenyl)-adenine <=> Adenine. N6-(Delta2-Isopentenyl)-adenine + H2O + Acceptor <=> Adenine + 3-Methyl-2-butenal + Reduced acceptor (R05708, EC 1.5.99.12). Catalysed by cytokinin dehydrogenase: BN6_19900.
* Dimethylallyl diphosphate <=> 1-Hydroxy-2-methyl-2-butenyl 4-diphosphate. Dimethylallyl diphosphate + 2 Oxidized ferredoxin + H2O <=> 1-Hydroxy-2-methyl-2-butenyl 4-diphosphate + 2 Reduced ferredoxin + 2 H+ (R08210, EC 1.17.7.4). Catalysed by 4-hydroxy-3-methylbut-2-en-1-yl diphosphate reductase: ispH1, ispH3, ispH5.
* Menaquinone <=> Menaquinol. Menaquinone + H+ + NADH <=> Menaquinol + NAD+ (R02964, EC 1.6.5.2). Catalysed by NAD(P)H dehydrogenase (quinone): BN6_05980, BN6_44350.
* Isochorismate <=> (2S,3S)-2,3-Dihydro-2,3-dihydroxybenzoate. Isochorismate + H2O <=> (2S,3S)-2,3-Dihydro-2,3-dihydroxybenzoate + Pyruvate (R03037, EC 3.3.2.1). Catalysed by bifunctional isochorismate lyase / aryl carrier protein: BN6_27020.
* (2S,3S)-2,3-Dihydro-2,3-dihydroxybenzoate <=> 2,3-Dihydroxybenzoate. (2S,3S)-2,3-Dihydro-2,3-dihydroxybenzoate + NAD+ <=> 2,3-Dihydroxybenzoate + NADH + H+ (R01505, EC 1.3.1.28). Catalysed by 2,3-dihydro-2,3-dihydroxybenzoate dehydrogenase: entA (BN6_26990), BN6_62960.
* 2,3-Dihydroxybenzoate <=> Enterochelin. 6 ATP + 3 2,3-Dihydroxybenzoate + 3 L-Serine <=> Enterochelin + 6 AMP + 6 Diphosphate (R07644, EC 6.3.2.14). Catalysed by bifunctional isochorismate lyase / aryl carrier protein: BN6_27020; enterobactin synthetase component D / holo-[acyl-carrier protein] synthase: BN6_63770; 2,3-dihydroxybenzoate---[aryl-carrier protein] ligase: entE (BN6_27010).
* Isochorismate <=> Salicylate. Isochorismate <=> Salicylate + Pyruvate (R06602, EC 4.2.99.21). Catalysed by isochorismate pyruvate lyase: BN6_77600.
* Phylloquinol <=> Phylloquinone. Phylloquinone + NADH + H+ <=> Phylloquinol + NAD+ (R03816, EC 1.6.5.2). Catalysed by NAD(P)H dehydrogenase (quinone): BN6_05980, BN6_44350.
* Diacetyl <=> (S)-Acetoin. Diacetyl + NADH + H+ <=> (S)-Acetoin + NAD+ (R09078, EC 1.1.1.304). Catalysed by meso-butanediol dehydrogenase / (S,S)-butanediol dehydrogenase / diacetyl reductase: BN6_34180, BN6_47360.
* L-Histidine <=> Histamine. L-Histidine <=> Histamine + CO2 (R01167, EC 4.1.1.22). Catalysed by histidine decarboxylase: BN6_39910.
* 2-Oxoglutarate <=> Succinyl-CoA. 2 Reduced ferredoxin + Succinyl-CoA + CO2 + 2 H+ <=> 2 Oxidized ferredoxin + 2-Oxoglutarate + CoA (R01197, EC 1.2.7.11, 1.2.7.3). Catalysed by 2-oxoglutarate/2-oxoacid ferredoxin oxidoreductase subunit alpha: BN6_80160; 2-oxoglutarate/2-oxoacid ferredoxin oxidoreductase subunit beta: BN6_80170.
* 2-Oxoglutarate <=> Succinyl-CoA. 2-Oxoglutarate + CoA + NAD+ <=> Succinyl-CoA + CO2 + NADH + H+ (R08549, EC 1.2.1.105). Catalysed by dihydrolipoyl dehydrogenase: BN6_15990, lpd; multifunctional 2-oxoglutarate metabolism enzyme: kgd (BN6_75290).
* L-Glutamate <=> 2-Oxoglutarate. 2 L-Glutamate + NADP+ <=> L-Glutamine + 2-Oxoglutarate + NADPH + H+ (R00114, EC 1.4.1.13). Catalysed by glutamate synthase (NADPH) large chain: gltB1 (BN6_60670), gltB2 (BN6_68320); glutamate synthase (NADPH) small chain: gltD1 (BN6_60680), gltD2 (BN6_68310).
* L-Glutamate <=> L-Glutamyl 5-phosphate. ATP + L-Glutamate <=> ADP + L-Glutamyl 5-phosphate (R00239, EC 2.7.2.11). Catalysed by glutamate 5-kinase: proB (BN6_14260).
* L-Glutamate <=> N-Acetyl-L-glutamate. Acetyl-CoA + L-Glutamate <=> CoA + N-Acetyl-L-glutamate (R00259, EC 2.3.1.1). Catalysed by amino-acid N-acetyltransferase: BN6_69460; glutamate N-acetyltransferase / amino-acid N-acetyltransferase: argJ (BN6_66000); N-acetylglutamate synthase: BN6_08540.
* N-Acetyl-L-glutamate <=> N-Acetyl-L-glutamate 5-phosphate. ATP + N-Acetyl-L-glutamate <=> ADP + N-Acetyl-L-glutamate 5-phosphate (R02649, EC 2.7.2.8). Catalysed by acetylglutamate kinase: argB (BN6_65990).
* Uroporphyrinogen I <=> Coproporphyrinogen I. Uroporphyrinogen I <=> Coproporphyrinogen I + 4 CO2 (R04972, EC 4.1.1.37). Catalysed by uroporphyrinogen decarboxylase: hemE.
* Coproporphyrinogen III <=> Coproporphyrin III. Coproporphyrinogen III + 3 Oxygen <=> Coproporphyrin III + 3 Hydrogen peroxide (R04178, EC 1.3.3.15). Catalysed by protoporphyrinogen/coproporphyrinogen III oxidase: hemY.
* Protoporphyrin <=> Magnesium protoporphyrin. ATP + Protoporphyrin + Magnesium cation + H2O <=> ADP + Orthophosphate + Magnesium protoporphyrin + 2 H+ (R03877, EC 6.6.1.1). Catalysed by magnesium chelatase subunit D: BN6_70210; magnesium chelatase subunit I: BN6_31270.
* Heme <=> Heme O. Heme + H2O + trans,trans-Farnesyl diphosphate <=> Heme O + Diphosphate (R07411, EC 2.5.1.141). Catalysed by heme o synthase: ctaB2 (BN6_62590).
* Heme O <=> Heme A. Heme O + H2O + 2 Acceptor <=> Heme A + 2 Reduced acceptor (R07412, EC 1.17.99.9). Catalysed by heme a synthase: BN6_62420.
* 3-Phospho-D-glycerate <=> 3-Phospho-D-glyceroyl phosphate. ATP + 3-Phospho-D-glycerate <=> ADP + 3-Phospho-D-glyceroyl phosphate (R01512, EC 2.7.2.3). Catalysed by phosphoglycerate kinase: pgk (BN6_62730).
* 3-Phospho-D-glycerate <=> 3-Phosphonooxypyruvate. 3-Phospho-D-glycerate + NAD+ <=> 3-Phosphonooxypyruvate + NADH + H+ (R01513, EC 1.1.1.95). Catalysed by D-3-phosphoglycerate dehydrogenase / 2-oxoglutarate reductase: serA (BN6_72020).
* L-Serine <=> Pyruvate. L-Serine <=> Pyruvate + Ammonia (R00220, EC 4.3.1.17, 4.3.1.19). Catalysed by L-serine dehydratase: sdaA (BN6_75190); threonine dehydratase: BN6_05270, BN6_57100, BN6_72450.
* L-Serine <=> O-Phospho-L-serine. O-Phospho-L-serine + H2O <=> L-Serine + Orthophosphate (R00582, EC 3.1.3.3). Catalysed by phosphoserine phosphatase: serB (BN6_11480).
* O-Phospho-L-serine <=> 3-Phosphonooxypyruvate. O-Phospho-L-serine + 2-Oxoglutarate <=> 3-Phosphonooxypyruvate + L-Glutamate (R04173, EC 2.6.1.52). Catalysed by phosphoserine aminotransferase: serC (BN6_05490).
* L-Serine <=> L-Cysteine. L-Serine + Hydrogen sulfide <=> L-Cysteine + H2O (R00891, EC 4.2.1.22). Catalysed by cystathionine beta-synthase: BN6_07740.
* L-Serine <=> L-Cystathionine. L-Serine + L-Homocysteine <=> L-Cystathionine + H2O (R01290, EC 4.2.1.22). Catalysed by cystathionine beta-synthase: BN6_07740.
* L-Cystathionine <=> L-Cysteine. L-Cystathionine + H2O <=> L-Cysteine + Ammonia + 2-Oxobutanoate (R01001, EC 4.4.1.1). Catalysed by cystathionine gamma-lyase: cysA1 (BN6_71800).
* L-Homocysteine <=> L-Methionine. 5-Methyltetrahydrofolate + L-Homocysteine <=> Tetrahydrofolate + L-Methionine (R00946, EC 2.1.1.13). Catalysed by 5-methyltetrahydrofolate--homocysteine methyltransferase: metH (BN6_27770).
* 2-(2'-Methylthio)ethylmalic acid <=> 3-(2'-Methylthio)ethylmalic acid (R08620, EC 4.2.1.170). Catalysed by 3-isopropylmalate/(R)-2-methylmalate dehydratase large subunit: leuC.
* 2-Oxo-5-methylthiopentanoic acid <=> Homomethionine. 2-Oxo-5-methylthiopentanoic acid + L-Amino acid <=> Homomethionine + 2-Oxo acid (R08622, EC 2.6.1.-). Catalysed by branched-chain amino acid aminotransferase: ilvE, BN6_47830.
* L-Homocysteine <=> L-Methionine. 5-Methyltetrahydropteroyltri-L-glutamate + L-Homocysteine <=> Tetrahydropteroyltri-L-glutamate + L-Methionine (R04405, EC 2.1.1.14). Catalysed by 5-methyltetrahydropteroyltriglutamate--homocysteine methyltransferase: metE3 (BN6_49220).
* D-Glycerate <=> 2-Phospho-D-glycerate. D-Glycerate + ATP <=> 2-Phospho-D-glycerate + ADP (R08572, EC 2.7.1.165). Catalysed by glycerate 2-kinase: BN6_16120.
* 2-Phospho-D-glycerate <=> Phosphoenolpyruvate. 2-Phospho-D-glycerate <=> Phosphoenolpyruvate + H2O (R00658, EC 4.2.1.11). Catalysed by enolase 1/2/3: eno (BN6_07360).
* 2-Phospho-D-glycerate <=> 3-Phospho-D-glycerate (R01518, EC 5.4.2.11). Catalysed by 2,3-bisphosphoglycerate-dependent phosphoglycerate mutase: gpmA (BN6_81100), BN6_83140.
* Ammonia <=> L-Glutamine. L-Glutamine + H2O <=> L-Glutamate + Ammonia (R00256, EC 3.5.1.2, 6.3.5.5). Catalysed by carbamoyl-phosphate synthase large subunit: carB; carbamoyl-phosphate synthase small subunit: carA; phosphoribosylformylglycinamidine synthase subunit PurQ / glutaminase: purQ (BN6_82520).
